Organism: Homo sapiens
Category: Metabolic

Reactions:
1. NADH + Dihydroxyacetone phosphate + Hydrogen Ion => NAD + Glycerol 3-phosphate; catalysed by Glycerol-3-phosphate dehydrogenase [NAD(+)], cytoplasmic (GPD1)
2. Tetracosanoyl-CoA + Glycerol 3-phosphate => Coenzyme A + LPA(24:0/0:0); catalysed by Glycerol-3-phosphate acyltransferase 1, mitochondrial (GPAM)
3. Clupanodonoyl-CoA + LPA(24:0/0:0) => Coenzyme A + PA(24:0/22:5(7Z,10Z,13Z,16Z,19Z)); catalysed by 1-acyl-sn-glycerol-3-phosphate acyltransferase alpha (AGPAT1)
4. Water + PA(24:0/22:5(7Z,10Z,13Z,16Z,19Z)) => Phosphate + DG(24:0/22:5(7Z,10Z,13Z,16Z,19Z)/0:0); catalysed by Phosphatidate phosphatase LPIN1 (LPIN1)
5. Myristoleoyl-CoA + DG(24:0/22:5(7Z,10Z,13Z,16Z,19Z)/0:0) => Coenzyme A + TG(24:0/22:5(7Z,10Z,13Z,16Z,19Z)/14:1(9Z)); catalysed by Diacylglycerol O-acyltransferase 1 (DGAT1)

Linked pathways:
Glycolysis via Dihydroxyacetone phosphate

Proteins:
Glycerol-3-phosphate acyltransferase 1, mitochondrial (GPAM, Q9HCL2); Glycerol-3-phosphate dehydrogenase [NAD(+)], cytoplasmic (GPD1, P21695); 1-acyl-sn-glycerol-3-phosphate acyltransferase alpha (AGPAT1, Q99943); Diacylglycerol O-acyltransferase 1 (DGAT1, O75907); Phosphatidate phosphatase LPIN1 (LPIN1, Q14693)

Metabolites:
Clupanodonoyl-CoA; Coenzyme A; DG(24:0/22:5(7Z,10Z,13Z,16Z,19Z)/0:0); Dihydroxyacetone phosphate; Glycerol 3-phosphate; Hydrogen Ion; LPA(24:0/0:0); Myristoleoyl-CoA; NAD; NADH; PA(24:0/22:5(7Z,10Z,13Z,16Z,19Z)); Phosphate; TG(24:0/22:5(7Z,10Z,13Z,16Z,19Z)/14:1(9Z)); Tetracosanoyl-CoA; Water

Summary:
A triglyceride (TG, triacylglycerol, TAG, or triacylglyceride) is an ester derived from glycerol and three fatty acids. Triglycerides are the main constituents of body fat in humans and other animals, as well as vegetable fat. They are also present in the blood to enable the bidirectional transference of adipose fat and blood glucose from the liver, and are a major component of human skin oils. (Wikipedia) De novo biosynthesis of triglycerides is also known as the phosphatidic acid pathway, and it is mainly associated with the liver and adipose tissue. All membrane-localized enzymes are coloured dark green in the image. First, dihydroxyacetone phosphate (or glycerone phosphate) from glycolysis is used by the cytosolic enzyme glycerol-3-phosphate dehydrogenase [NAD(+)] to synthesize sn-glycerol 3-phosphate. Second, the mitochondrial outer membrane enzyme glycerol-3-phosphate acyltransferase esterifies an acyl-group to the sn-1 position of sn-glycerol 3-phosphate to form 1-acyl-sn-glycerol 3-phosphate (lysophosphatidic acid or LPA). The next three steps are localized to the endoplasmic reticulum membrane. The enzyme 1-acyl-sn-glycerol-3-phosphate acyltransferase converts LPA into phosphatidic acid (1,2-diacyl-sn-glycerol 3-phosphate) by esterifying an acyl-group to the sn-2 position of the glycerol backbone. Next, magnesium-dependent phosphatidate phosphatase catalyzes the conversion of phosphatidic acid into diacylglycerol. Last, the enzyme diacylglycerol O-acyltransferase synthesizes triacylglycerol from diacylglycerol and a fatty acyl-CoA.

References:
PMID 18238778, PMID 21873652, PMID 16214399, PMID 8944226, PMID 24549054, PMID 7772607, PMID 14702039, PMID 17974005

Pathway: De Novo Triacylglycerol Biosynthesis TG(24:0/22:5(7Z,10Z,13Z,16Z,19Z)/14:1(9Z)) (SMP0020598, PW021473)